L-leucine biosynthesis in an organism or community that the file does not name
Subsystem of filtered-Reactions.tbl (DriesClose/Validation-PaRMMoSaHN), a genome-scale metabolic model of an organism or community that the file does not name. It holds 10 reactions and 6 genes.

1. (2R,3S)-3-methylmalate:NAD+ oxidoreductase, EC 1.1.1.85
   NAD + D-erythro-3-Methylmalate => CO2 + NADH + 2-Oxobutyrate  (cytosol)
   Genes: BPNJPA_09135

2. L-Leucine:2-oxoglutarate aminotransferase, EC 2.6.1.42
   2-Oxoglutarate + L-Leucine <=> L-Glutamate + 4MOP  (cytosol)
   Genes: BPNJPA_04765

3. L-Valine:2-oxoglutarate aminotransferase, EC 2.6.1.42
   2-Oxoglutarate + L-Valine <=> L-Glutamate + 3-Methyl-2-oxobutanoate  (cytosol)
   Genes: BPNJPA_04765

4. L-Isoleucine:2-oxoglutarate aminotransferase, EC 2.6.1.42
   2-Oxoglutarate + L-Isoleucine <=> L-Glutamate + 3MOP  (cytosol)
   Genes: BPNJPA_04765

5. acetyl-CoA:3-methyl-2-oxobutanoate C-acetyltransferase (thioester-hydrolysing, carboxymethyl-forming), EC 2.3.3.13, 4.1.3.12
   H2O + Acetyl-CoA + 3-Methyl-2-oxobutanoate => H+ + CoA + 2-Isopropylmalate  (cytosol)
   Genes: BPNJPA_07105

6. 2-Isopropylmalate hydro-lyase, EC 4.2.1.33
   2-Isopropylmalate <=> H2O + 2-Isopropylmaleate  (cytosol)
   Genes: BPNJPA_05040 and (BPNJPA_05045 or BPNJPA_05055)

7. 3-Isopropylmalate hydro-lyase, EC 4.2.1.33
   3-Isopropylmalate <=> H2O + 2-Isopropylmaleate  (cytosol)
   Genes: BPNJPA_05040 and (BPNJPA_05045 or BPNJPA_05055)

8. 3-isopropylmalate dehydratase, EC 4.2.1.33
   2-Isopropylmalate <=> 3-Isopropylmalate  (cytosol)
   Genes: BPNJPA_05040 and (BPNJPA_05045 or BPNJPA_05055)

9. 3-Isopropylmalate:NAD+ oxidoreductase, EC 1.1.1.85
   NAD + 3-Isopropylmalate <=> H+ + NADH + 2-isopropyl-3-oxosuccinate  (cytosol)
   Genes: BPNJPA_09135

10. 3-isopropylmalate dehydrogenase, EC 1.1.1.85
   NAD + 3-Isopropylmalate => CO2 + NADH + 4MOP  (cytosol)
   Genes: BPNJPA_09135